AGORA2 Escherichia coli P0304816 9: Transport, periplasmatic (part 2 of 6)
Organism: Escherichia coli P0304816 9
1146 reactions.

- 2-Oxoglutarate [extracellular space] <=> 2-Oxoglutarate [periplasm]. 2-Oxoglutarate diffusion extracellular to periplasm, no gene assigned.
- 2-Oxoglutarate [periplasm] + proton [periplasm] <=> 2-Oxoglutarate [cytosol] + proton [cytosol]. 2-oxoglutarate reversible transport via symport, periplasmatic, no gene assigned.
- L-alanyl-L-aspartate [extracellular space] <=> L-alanyl-L-aspartate [periplasm]. L-alanyl-L-aspartate diffusion extracellular to periplasm, no gene assigned.
- L-alanyl-L-aspartate [periplasm] + ATP [cytosol] + Water [cytosol] => ADP [cytosol] + L-alanyl-L-aspartate [cytosol] + proton [cytosol] + hydrogenphosphate [cytosol]. L-alanyl-L-aspartate transport via ABC system, periplasmatic, no gene assigned.
- L-alanyl-L-glutamine [extracellular space] <=> L-alanyl-L-glutamine [periplasm]. L-alanyl-L-glutamine diffusion extracellular to periplasm, no gene assigned.
- L-alanyl-L-glutamine [periplasm] + ATP [cytosol] + Water [cytosol] => ADP [cytosol] + L-alanyl-L-glutamine [cytosol] + proton [cytosol] + hydrogenphosphate [cytosol]. L-alanyl-L-glutamine transport via ABC system, periplasmatic, no gene assigned.
- L-alanyl-L-glutamate [extracellular space] <=> L-alanyl-L-glutamate [periplasm]. L-alanyl-L-glutamate diffusion extracellular to periplasm, no gene assigned.
- L-alanyl-L-glutamate [periplasm] + ATP [cytosol] + Water [cytosol] => ADP [cytosol] + L-alanyl-L-glutamate [cytosol] + proton [cytosol] + hydrogenphosphate [cytosol]. L-alanyl-L-glutamate transport via ABC system, periplasmatic, no gene assigned.
- L-alanylglycine [extracellular space] <=> L-alanylglycine [periplasm]. L-alanylglycine diffusion extracellular to periplasm, no gene assigned.
- L-alanylglycine [periplasm] + ATP [cytosol] + Water [cytosol] => ADP [cytosol] + L-alanylglycine [cytosol] + proton [cytosol] + hydrogenphosphate [cytosol]. L-alanylglycine transport via ABC system, periplasmatic, no gene assigned.
- L-alanyl-L-histidine [extracellular space] <=> L-alanyl-L-histidine [periplasm]. L-alanyl-L-histidine diffusion extracellular to periplasm, no gene assigned.
- L-alanyl-L-histidine [periplasm] + ATP [cytosol] + Water [cytosol] => ADP [cytosol] + L-alanyl-L-histidine [cytosol] + proton [cytosol] + hydrogenphosphate [cytosol]. L-alanyl-L-histidine transport via ABC system, periplasmatic, no gene assigned.
- L-alanyl-L-leucine [extracellular space] <=> L-alanyl-L-leucine [periplasm]. L-alanyl-L-leucine diffusion extracellular to periplasm, no gene assigned.
- L-alanyl-L-leucine [periplasm] + ATP [cytosol] + Water [cytosol] => ADP [cytosol] + L-alanyl-L-leucine [cytosol] + proton [cytosol] + hydrogenphosphate [cytosol]. L-alanyl-L-leucine transport via ABC system, periplasmatic, no gene assigned.
- L-alanyl-L-threonine [extracellular space] <=> L-alanyl-L-threonine [periplasm]. L-alanyl-L-threonine diffusion extracellular to periplasm, no gene assigned.
- L-alanyl-L-threonine [periplasm] + ATP [cytosol] + Water [cytosol] => ADP [cytosol] + L-alanyl-L-threonine [cytosol] + proton [cytosol] + hydrogenphosphate [cytosol]. L-alanyl-L-threonine transport via ABC system, periplasmatic, no gene assigned.
- D-alanine [extracellular space] <=> D-alanine [periplasm]. D-alanine diffusion extracellular to periplasm, no gene assigned.
- D-alanine [periplasm] + proton [periplasm] <=> D-alanine [cytosol] + proton [cytosol]. D-Alanine Transport via Proton Symport, periplasmatic, no gene assigned.
- L-alanine [extracellular space] <=> L-alanine [periplasm]. L-alanine diffusion extracellular to periplasm, no gene assigned.
- L-alanine [periplasm] <=> L-alanine [cytosol]. Transport of Alanine via Pat4, periplasmatic, no gene assigned.
- L-alanine [periplasm] + proton [periplasm] => L-alanine [cytosol] + proton [cytosol]. L-alanine transport in via proton symport, periplasmatic, no gene assigned.
- Allantoin [extracellular space] <=> Allantoin [periplasm]. Allantoin diffusion extracellular to periplasm, no gene assigned.
- Allantoin [periplasm] + proton [periplasm] <=> Allantoin [cytosol] + proton [cytosol]. Allatoin transport in via proton symport, periplasmatic, no gene assigned.
- 4-Hydroxyalprazolam Glucuronide [extracellular space] <=> 4-Hydroxyalprazolam Glucuronide [periplasm]. 4-Hydroxyalprazolam Glucuronide diffusion extracellular to periplasm, no gene assigned.
- 4-Hydroxyalprazolam Glucuronide [periplasm] + proton [periplasm] => 4-Hydroxyalprazolam Glucuronide [cytosol] + proton [cytosol]. Glucuronate transport in via proton symport 4-Hydroxyalprazolam Glucuronide, periplasmatic, no gene assigned.
- 4-Hydroxyalprazolam [cytosol] => 4-Hydroxyalprazolam [periplasm]. beta-glucuronidase reaction product export 4-Hydroxyalprazolam, periplasmatic, no gene assigned.
- 4-Hydroxyalprazolam [extracellular space] <=> 4-Hydroxyalprazolam [periplasm]. 4-Hydroxyalprazolam diffusion extracellular to periplasm, no gene assigned.
- Alpha-Hydroxyalprazolam Glucuronide [extracellular space] <=> Alpha-Hydroxyalprazolam Glucuronide [periplasm]. Alpha-Hydroxyalprazolam Glucuronide diffusion extracellular to periplasm, no gene assigned.
- Alpha-Hydroxyalprazolam Glucuronide [periplasm] + proton [periplasm] => Alpha-Hydroxyalprazolam Glucuronide [cytosol] + proton [cytosol]. Glucuronate transport in via proton symport Alpha-Hydroxyalprazolam Glucuronide, periplasmatic, no gene assigned.
- Alpha-Hydroxyalprazolam [cytosol] => Alpha-Hydroxyalprazolam [periplasm]. beta-glucuronidase reaction product export Alpha-Hydroxyalprazolam, periplasmatic, no gene assigned.
- Alpha-Hydroxyalprazolam [extracellular space] <=> Alpha-Hydroxyalprazolam [periplasm]. Alpha-Hydroxyalprazolam diffusion extracellular to periplasm, no gene assigned.
- Desmethylalfentanil Glucuronide (AM14 Glucuronide) [extracellular space] <=> Desmethylalfentanil Glucuronide (AM14 Glucuronide) [periplasm]. Desmethylalfentanil Glucuronide (AM14 Glucuronide) diffusion extracellular to periplasm, no gene assigned.
- Desmethylalfentanil Glucuronide (AM14 Glucuronide) [periplasm] + proton [periplasm] => Desmethylalfentanil Glucuronide (AM14 Glucuronide) [cytosol] + proton [cytosol]. Glucuronate transport in via proton symport Desmethylalfentanil Glucuronide (AM14 Glucuronide), periplasmatic, no gene assigned.
- Desmethylalfentanil (AM14) [cytosol] => Desmethylalfentanil (AM14) [periplasm]. beta-glucuronidase reaction product export Desmethylalfentanil (AM14), periplasmatic, no gene assigned.
- Desmethylalfentanil (AM14) [extracellular space] <=> Desmethylalfentanil (AM14) [periplasm]. Desmethylalfentanil (AM14) diffusion extracellular to periplasm, no gene assigned.
- AM1c (cyclosporine) [cytosol] => AM1c (cyclosporine) [periplasm]. beta-glucuronidase reaction product export AM1c (cyclosporine), periplasmatic, no gene assigned.
- AM1c (cyclosporine) [extracellular space] <=> AM1c (cyclosporine) [periplasm]. AM1c (cyclosporine) diffusion extracellular to periplasm, no gene assigned.
- AM1c-glucuronide (cyclosporine) [extracellular space] <=> AM1c-glucuronide (cyclosporine) [periplasm]. AM1c-glucuronide (cyclosporine) diffusion extracellular to periplasm, no gene assigned.
- AM1c-glucuronide (cyclosporine) [periplasm] + proton [periplasm] => AM1c-glucuronide (cyclosporine) [cytosol] + proton [cytosol]. Glucuronate transport in via proton symport AM1c-glucuronide (cyclosporine), periplasmatic, no gene assigned.
- N-(4-Hydroxyphenyl)Propanamide Glucuronide (AM5 Glucuronide) [extracellular space] <=> N-(4-Hydroxyphenyl)Propanamide Glucuronide (AM5 Glucuronide) [periplasm]. N-(4-Hydroxyphenyl)Propanamide Glucuronide (AM5 Glucuronide) diffusion extracellular to periplasm, no gene assigned.
- N-(4-Hydroxyphenyl)Propanamide Glucuronide (AM5 Glucuronide) [periplasm] + proton [periplasm] => N-(4-Hydroxyphenyl)Propanamide Glucuronide (AM5 Glucuronide) [cytosol] + proton [cytosol]. Glucuronate transport in via proton symport N-(4-Hydroxyphenyl)Propanamide Glucuronide (AM5 Glucuronide), periplasmatic, no gene assigned.
- N-(4-Hydroxyphenyl)Propanamide (AM5) [cytosol] => N-(4-Hydroxyphenyl)Propanamide (AM5) [periplasm]. beta-glucuronidase reaction product export N-(4-Hydroxyphenyl)Propanamide (AM5), periplasmatic, no gene assigned.
- N-(4-Hydroxyphenyl)Propanamide (AM5) [extracellular space] <=> N-(4-Hydroxyphenyl)Propanamide (AM5) [periplasm]. N-(4-Hydroxyphenyl)Propanamide (AM5) diffusion extracellular to periplasm, no gene assigned.
- Desmethylnoralfentanil Glucuronide (AM6 Glucuronide) [extracellular space] <=> Desmethylnoralfentanil Glucuronide (AM6 Glucuronide) [periplasm]. Desmethylnoralfentanil Glucuronide (AM6 Glucuronide) diffusion extracellular to periplasm, no gene assigned.
- Desmethylnoralfentanil Glucuronide (AM6 Glucuronide) [periplasm] + proton [periplasm] => Desmethylnoralfentanil Glucuronide (AM6 Glucuronide) [cytosol] + proton [cytosol]. Glucuronate transport in via proton symport Desmethylnoralfentanil Glucuronide (AM6 Glucuronide), periplasmatic, no gene assigned.
- Desmethylnoralfentanil (AM6) [cytosol] => Desmethylnoralfentanil (AM6) [periplasm]. beta-glucuronidase reaction product export Desmethylnoralfentanil (AM6), periplasmatic, no gene assigned.
- Desmethylnoralfentanil (AM6) [extracellular space] <=> Desmethylnoralfentanil (AM6) [periplasm]. Desmethylnoralfentanil (AM6) diffusion extracellular to periplasm, no gene assigned.
- Carboxylamiodarone Glucuronide (M19) [extracellular space] <=> Carboxylamiodarone Glucuronide (M19) [periplasm]. Carboxylamiodarone Glucuronide (M19) diffusion extracellular to periplasm, no gene assigned.
- Carboxylamiodarone Glucuronide (M19) [periplasm] + proton [periplasm] => Carboxylamiodarone Glucuronide (M19) [cytosol] + proton [cytosol]. Glucuronate transport in via proton symport Carboxylamiodarone Glucuronide (M19), periplasmatic, no gene assigned.
- Carboxylamiodarone (M12) [cytosol] => Carboxylamiodarone (M12) [periplasm]. beta-glucuronidase reaction product export Carboxylamiodarone (M12), periplasmatic, no gene assigned.
- Carboxylamiodarone (M12) [extracellular space] <=> Carboxylamiodarone (M12) [periplasm]. Carboxylamiodarone (M12) diffusion extracellular to periplasm, no gene assigned.
- Amiodarone Glucuronide (M16) [extracellular space] <=> Amiodarone Glucuronide (M16) [periplasm]. Amiodarone Glucuronide (M16) diffusion extracellular to periplasm, no gene assigned.
- Amiodarone Glucuronide (M16) [periplasm] + proton [periplasm] => Amiodarone Glucuronide (M16) [cytosol] + proton [cytosol]. Glucuronate transport in via proton symport Amiodarone Glucuronide (M16), periplasmatic, no gene assigned.
- Amiodarone [cytosol] => Amiodarone [periplasm]. beta-glucuronidase reaction product export Amiodarone, periplasmatic, no gene assigned.
- Amiodarone [extracellular space] <=> Amiodarone [periplasm]. Amiodarone diffusion extracellular to periplasm, no gene assigned.
- Amantadine M6 Glucuronide [extracellular space] <=> Amantadine M6 Glucuronide [periplasm]. Amantadine M6 Glucuronide diffusion extracellular to periplasm, no gene assigned.
- Amantadine M6 Glucuronide [periplasm] + proton [periplasm] => Amantadine M6 Glucuronide [cytosol] + proton [cytosol]. Glucuronate transport in via proton symport Amantadine M6 Glucuronide, periplasmatic, no gene assigned.
- Oxidation Product Of M3 M6 [cytosol] => Oxidation Product Of M3 M6 [periplasm]. beta-glucuronidase reaction product export Oxidation Product Of M3 M6, periplasmatic, no gene assigned.
- Oxidation Product Of M3 M6 [extracellular space] <=> Oxidation Product Of M3 M6 [periplasm]. Oxidation Product Of M3 M6 diffusion extracellular to periplasm, no gene assigned.
- 4-Aminobenzoylglycine Glucuronide [extracellular space] <=> 4-Aminobenzoylglycine Glucuronide [periplasm]. 4-Aminobenzoylglycine Glucuronide diffusion extracellular to periplasm, no gene assigned.
- 4-Aminobenzoylglycine Glucuronide [periplasm] + proton [periplasm] => 4-Aminobenzoylglycine Glucuronide [cytosol] + proton [cytosol]. Glucuronate transport in via proton symport 4-Aminobenzoylglycine Glucuronide, periplasmatic, no gene assigned.
- 4-Aminobenzoylglycine [cytosol] => 4-Aminobenzoylglycine [periplasm]. beta-glucuronidase reaction product export 4-Aminobenzoylglycine, periplasmatic, no gene assigned.
- 4-Aminobenzoylglycine [extracellular space] <=> 4-Aminobenzoylglycine [periplasm]. 4-Aminobenzoylglycine diffusion extracellular to periplasm, no gene assigned.
- 7-Amino Nitrozepam [extracellular space] <=> 7-Amino Nitrozepam [periplasm]. 7-Amino Nitrozepam diffusion extracellular to periplasm, no gene assigned.
- L-arabinose [extracellular space] <=> L-arabinose [periplasm]. L-arabinose diffusion extracellular to periplasm, no gene assigned.
- L-arabinose [periplasm] + ATP [cytosol] + Water [cytosol] => ADP [cytosol] + L-arabinose [cytosol] + proton [cytosol] + hydrogenphosphate [cytosol]. L-arabinose transport via ABC system, periplasmatic (EC 3.6.3.17), no gene assigned.
- Arbutin [extracellular space] <=> Arbutin [periplasm]. Arbutin diffusion extracellular to periplasm, no gene assigned.
- Arbutin [periplasm] + Phosphoenolpyruvate [cytosol] => Arbutin 6-phosphate [cytosol] + Pyruvate [cytosol]. arbutin transport via PEP:Pyr PTS, periplasmatic, no gene assigned.
- L-arginine [extracellular space] <=> L-arginine [periplasm]. L-arginine diffusion extracellular to periplasm, no gene assigned.
- L-arginine [periplasm] + Ornithine [cytosol] <=> L-arginine [cytosol] + Ornithine [periplasm]. Y+Lat2 Utilized Transport, periplasmatic, no gene assigned.
- ATP [cytosol] + Water [cytosol] + Ornithine [periplasm] => ADP [cytosol] + proton [cytosol] + Ornithine [cytosol] + hydrogenphosphate [cytosol]. ornithine transport via ABC system, periplasmatic (EC 3.6.3.21), no gene assigned.
- Ornithine [cytosol] + Putrescine [periplasm] <=> Ornithine [periplasm] + Putrescine [cytosol]. putrescine/ornithine antiporter, periplasmatic, no gene assigned.
- Ornithine [extracellular space] <=> Ornithine [periplasm]. Ornithine diffusion extracellular to periplasm, no gene assigned.
- Putrescine [cytosol] => Putrescine [periplasm]. putrescine excretion (cytosol to extracellular), periplasmatic, no gene assigned.
- ATP [cytosol] + Water [cytosol] + Putrescine [periplasm] => ADP [cytosol] + proton [cytosol] + hydrogenphosphate [cytosol] + Putrescine [cytosol]. Putrescine-ABC transport, periplasmatic (EC 3.6.3.31), no gene assigned.
- proton [periplasm] + Putrescine [periplasm] => proton [cytosol] + Putrescine [cytosol]. putrescine transport in via proton symport, periplasmatic, no gene assigned.
- Putrescine [extracellular space] <=> Putrescine [periplasm]. Putrescine diffusion extracellular to periplasm, no gene assigned.
- L-asparagine [extracellular space] <=> L-asparagine [periplasm]. L-asparagine diffusion extracellular to periplasm, no gene assigned.
- L-asparagine [periplasm] + proton [periplasm] <=> L-asparagine [cytosol] + proton [cytosol]. L-asparagine reversible transport via proton symport, periplasmatic, no gene assigned.
- arsenite [extracellular space] <=> arsenite [periplasm]. arsenite diffusion extracellular to periplasm, no gene assigned.
- arsenite [periplasm] <=> arsenite [cytosol]. arsenite transport via diffusion, periplasmatic, no gene assigned.
- arsenate [extracellular space] <=> arsenate [periplasm]. arsenate diffusion extracellular to periplasm, no gene assigned.
- arsenate [periplasm] <=> arsenate [cytosol]. Arsenate transport via permease, periplasmatic, no gene assigned.
- L-aspartate [extracellular space] <=> L-aspartate [periplasm]. L-aspartate diffusion extracellular to periplasm, no gene assigned.
- L-aspartate [periplasm] + ATP [cytosol] + Water [cytosol] => ADP [cytosol] + L-aspartate [cytosol] + proton [cytosol] + hydrogenphosphate [cytosol]. L-aspartate transport via ABC system, periplasmatic (EC 3.6.3.21), no gene assigned.
- L-aspartate [periplasm] + 2 proton [periplasm] => L-aspartate [cytosol] + 2 proton [cytosol]. Aspartate transport via proton symport (2 H) irreversible, periplasmatic, no gene assigned.
- L-aspartate [periplasm] + 3 proton [periplasm] => L-aspartate [cytosol] + 3 proton [cytosol]. L-asparate transport via proton symport (3 H), periplasmatic, no gene assigned.
- atorvastatin-acid [cytosol] => atorvastatin-acid [periplasm]. beta-glucuronidase reaction product export atorvastatin-acid, periplasmatic, no gene assigned.
- atorvastatin-acid [extracellular space] <=> atorvastatin-acid [periplasm]. atorvastatin-acid diffusion extracellular to periplasm, no gene assigned.
- atorvastatin-acyl-glucuronide / G2 [extracellular space] <=> atorvastatin-acyl-glucuronide / G2 [periplasm]. atorvastatin-acyl-glucuronide / G2 diffusion extracellular to periplasm, no gene assigned.
- atorvastatin-acyl-glucuronide / G2 [periplasm] + proton [periplasm] => atorvastatin-acyl-glucuronide / G2 [cytosol] + proton [cytosol]. Glucuronate transport in via proton symport atorvastatin-acyl-glucuronide / G2, periplasmatic, no gene assigned.
- atorvastatin-ether-glucuronide -G1 [extracellular space] <=> atorvastatin-ether-glucuronide -G1 [periplasm]. atorvastatin-ether-glucuronide -G1 diffusion extracellular to periplasm, no gene assigned.
- atorvastatin-ether-glucuronide -G1 [periplasm] + proton [periplasm] => atorvastatin-ether-glucuronide -G1 [cytosol] + proton [cytosol]. Glucuronate transport in via proton symport atorvastatin-ether-glucuronide -G1, periplasmatic, no gene assigned.
- atorvastatin-lactone-ether-glucuronide / G3 [extracellular space] <=> atorvastatin-lactone-ether-glucuronide / G3 [periplasm]. atorvastatin-lactone-ether-glucuronide / G3 diffusion extracellular to periplasm, no gene assigned.
- atorvastatin-lactone-ether-glucuronide / G3 [periplasm] + proton [periplasm] => atorvastatin-lactone-ether-glucuronide / G3 [cytosol] + proton [cytosol]. Glucuronate transport in via proton symport atorvastatin-lactone-ether-glucuronide / G3, periplasmatic, no gene assigned.
- atorvastatin-lactone [cytosol] => atorvastatin-lactone [periplasm]. beta-glucuronidase reaction product export atorvastatin-lactone, periplasmatic, no gene assigned.
- atorvastatin-lactone [extracellular space] <=> atorvastatin-lactone [periplasm]. atorvastatin-lactone diffusion extracellular to periplasm, no gene assigned.
- Bis-(P-Hydroxy-Phenyl)-Pyridyl-2-Methane Glucuronide [extracellular space] <=> Bis-(P-Hydroxy-Phenyl)-Pyridyl-2-Methane Glucuronide [periplasm]. Bis-(P-Hydroxy-Phenyl)-Pyridyl-2-Methane Glucuronide diffusion extracellular to periplasm, no gene assigned.
- Bis-(P-Hydroxy-Phenyl)-Pyridyl-2-Methane Glucuronide [periplasm] + proton [periplasm] => Bis-(P-Hydroxy-Phenyl)-Pyridyl-2-Methane Glucuronide [cytosol] + proton [cytosol]. Glucuronate transport in via proton symport Bis-(P-Hydroxy-Phenyl)-Pyridyl-2-Methane Glucuronide, periplasmatic, no gene assigned.
- (Bis-(P-Hydroxyphenyl)-Pyridyl-2-Methane [cytosol] => (Bis-(P-Hydroxyphenyl)-Pyridyl-2-Methane [periplasm]. beta-glucuronidase reaction product export (Bis-(P-Hydroxyphenyl)-Pyridyl-2-Methane, periplasmatic, no gene assigned.
- (Bis-(P-Hydroxyphenyl)-Pyridyl-2-Methane [extracellular space] <=> (Bis-(P-Hydroxyphenyl)-Pyridyl-2-Methane [periplasm]. (Bis-(P-Hydroxyphenyl)-Pyridyl-2-Methane diffusion extracellular to periplasm, no gene assigned.
- BILR 355 [cytosol] => BILR 355 [periplasm]. beta-glucuronidase reaction product export BILR 355, periplasmatic, no gene assigned.
- BILR 355 [extracellular space] <=> BILR 355 [periplasm]. BILR 355 diffusion extracellular to periplasm, no gene assigned.
- BILR M10 [extracellular space] <=> BILR M10 [periplasm]. BILR M10 diffusion extracellular to periplasm, no gene assigned.
- BILR M10 [periplasm] + proton [periplasm] => BILR M10 [cytosol] + proton [cytosol]. Glucuronate transport in via proton symport BILR M10, periplasmatic, no gene assigned.
- BILR M12 [extracellular space] <=> BILR M12 [periplasm]. BILR M12 diffusion extracellular to periplasm, no gene assigned.
- BILR M12 [periplasm] + proton [periplasm] => BILR M12 [cytosol] + proton [cytosol]. Glucuronate transport in via proton symport BILR M12, periplasmatic, no gene assigned.
- BILR M14 [cytosol] => BILR M14 [periplasm]. beta-glucuronidase reaction product export BILR M14, periplasmatic, no gene assigned.
- BILR M14 [extracellular space] <=> BILR M14 [periplasm]. BILR M14 diffusion extracellular to periplasm, no gene assigned.
- BILR M15 [extracellular space] <=> BILR M15 [periplasm]. BILR M15 diffusion extracellular to periplasm, no gene assigned.
- BILR M15 [periplasm] + proton [periplasm] => BILR M15 [cytosol] + proton [cytosol]. Glucuronate transport in via proton symport BILR M15, periplasmatic, no gene assigned.
- BILR M16 [extracellular space] <=> BILR M16 [periplasm]. BILR M16 diffusion extracellular to periplasm, no gene assigned.
- BILR M16 [periplasm] + proton [periplasm] => BILR M16 [cytosol] + proton [cytosol]. Glucuronate transport in via proton symport BILR M16, periplasmatic, no gene assigned.
- BILR M7 [cytosol] => BILR M7 [periplasm]. beta-glucuronidase reaction product export BILR M7, periplasmatic, no gene assigned.
- BILR M7 [extracellular space] <=> BILR M7 [periplasm]. BILR M7 diffusion extracellular to periplasm, no gene assigned.
- Bosentan Glucuronide [extracellular space] <=> Bosentan Glucuronide [periplasm]. Bosentan Glucuronide diffusion extracellular to periplasm, no gene assigned.
- Bosentan Glucuronide [periplasm] + proton [periplasm] => Bosentan Glucuronide [cytosol] + proton [cytosol]. Glucuronate transport in via proton symport Bosentan Glucuronide, periplasmatic, no gene assigned.
- Bosentan [cytosol] => Bosentan [periplasm]. beta-glucuronidase reaction product export Bosentan, periplasmatic, no gene assigned.
- Bosentan [extracellular space] <=> Bosentan [periplasm]. Bosentan diffusion extracellular to periplasm, no gene assigned.
- Biotin [extracellular space] <=> Biotin [periplasm]. Biotin diffusion extracellular to periplasm, no gene assigned.
- Biotin [periplasm] <=> Biotin [cytosol]. Biotin uptake via permease (reversible), periplasmatic, no gene assigned.
- butanesulfonate [extracellular space] <=> butanesulfonate [periplasm]. butanesulfonate diffusion extracellular to periplasm, no gene assigned.
- ATP [cytosol] + butanesulfonate [periplasm] + Water [cytosol] => ADP [cytosol] + butanesulfonate [cytosol] + proton [cytosol] + hydrogenphosphate [cytosol]. butanesulfonate transport via ABC system, periplasmatic, no gene assigned.
- Benzamide [periplasm] + proton [periplasm] <=> Benzamide [cytosol] + proton [cytosol]. Benzamide transport via proton symport, periplasm, no gene assigned.
- Benzoic Acid Glucuronide [extracellular space] <=> Benzoic Acid Glucuronide [periplasm]. Benzoic Acid Glucuronide diffusion extracellular to periplasm, no gene assigned.
- Benzoic Acid Glucuronide [periplasm] + proton [periplasm] => Benzoic Acid Glucuronide [cytosol] + proton [cytosol]. Glucuronate transport in via proton symport Benzoic Acid Glucuronide, periplasmatic, no gene assigned.
- benzoate [cytosol] => benzoate [periplasm]. beta-glucuronidase reaction product export Benzoate, periplasmatic, no gene assigned.
- benzoate [extracellular space] <=> benzoate [periplasm]. benzoate diffusion extracellular to periplasm, no gene assigned.
- chenodeoxycholate [extracellular space] <=> chenodeoxycholate [periplasm]. chenodeoxycholate diffusion extracellular to periplasm, no gene assigned.
- chenodeoxycholate [periplasm] + proton [periplasm] <=> chenodeoxycholate [cytosol] + proton [cytosol]. Bile acid transport, chenodeoxycholate, periplasmatic, no gene assigned.
- calcium(2+) [extracellular space] <=> calcium(2+) [periplasm]. calcium(2+) diffusion extracellular to periplasm (EC 3.6.3.8), no gene assigned.
- calcium(2+) [periplasm] + proton [cytosol] => calcium(2+) [cytosol] + proton [periplasm]. Calcium transport via proton antiport, irreversible, periplasmatic, no gene assigned.
- S-carboxy ibuprofen glucuronide [extracellular space] <=> S-carboxy ibuprofen glucuronide [periplasm]. S-carboxy ibuprofen glucuronide diffusion extracellular to periplasm, no gene assigned.
- S-carboxy ibuprofen glucuronide [periplasm] + proton [periplasm] => S-carboxy ibuprofen glucuronide [cytosol] + proton [cytosol]. Glucuronate transport in via proton symport (in),S-carboxy ibuprofen glucuronide, periplasmatic, no gene assigned.
- S-carboxy ibuprofen [cytosol] => S-carboxy ibuprofen [periplasm]. beta-glucuronidase reaction product export,S-carboxy ibuprofen, periplasmatic, no gene assigned.
- S-carboxy ibuprofen [extracellular space] <=> S-carboxy ibuprofen [periplasm]. S-carboxy ibuprofen diffusion extracellular to periplasm, no gene assigned.
- Cob(I)alamin [extracellular space] <=> Cob(I)alamin [periplasm]. Cob(I)alamin diffusion extracellular to periplasm, no gene assigned.
- ATP [cytosol] + Cob(I)alamin [periplasm] + Water [cytosol] => ADP [cytosol] + Cob(I)alamin [cytosol] + proton [cytosol] + hydrogenphosphate [cytosol]. Cob(1)alamin transport via ABC system, periplasmatic (EC 3.6.3.33), no gene assigned.
- Cob(I)alamin [cytosol] => Cob(I)alamin [periplasm]. Cobalamin secretion, periplasmatic, no gene assigned.
- Cob(II)alamin [extracellular space] <=> Cob(II)alamin [periplasm]. Cob(II)alamin diffusion extracellular to periplasm, no gene assigned.
- ATP [cytosol] + Cob(II)alamin [periplasm] + Water [cytosol] => ADP [cytosol] + Cob(II)alamin [cytosol] + proton [cytosol] + hydrogenphosphate [cytosol]. Cob(II)alamin transport via ABC system, periplasmatic, no gene assigned.
- Carbamazepine Glucuronide [extracellular space] <=> Carbamazepine Glucuronide [periplasm]. Carbamazepine Glucuronide diffusion extracellular to periplasm, no gene assigned.
- Carbamazepine Glucuronide [periplasm] + proton [periplasm] => Carbamazepine Glucuronide [cytosol] + proton [cytosol]. Glucuronate transport in via proton symport Carbamazepine Glucuronide, periplasmatic, no gene assigned.
- Carbamazepine [cytosol] => Carbamazepine [periplasm]. beta-glucuronidase reaction product export Carbamazepine, periplasmatic, no gene assigned.
- Carbamazepine [extracellular space] <=> Carbamazepine [periplasm]. Carbamazepine diffusion extracellular to periplasm, no gene assigned.
- ATP [cytosol] + Cadmium [cytosol] + Water [cytosol] => ADP [cytosol] + Cadmium [periplasm] + proton [cytosol] + hydrogenphosphate [cytosol]. cadmium transport out via ABC system, periplasmatic, no gene assigned.
- Cadmium [extracellular space] <=> Cadmium [periplasm]. Cadmium diffusion extracellular to periplasm, no gene assigned.
- CD6168 Glucuronide [extracellular space] <=> CD6168 Glucuronide [periplasm]. CD6168 Glucuronide diffusion extracellular to periplasm, no gene assigned.
- CD6168 Glucuronide [periplasm] + proton [periplasm] => CD6168 Glucuronide [cytosol] + proton [cytosol]. Glucuronate transport in via proton symport CD6168 Glucuronide, periplasmatic, no gene assigned.
- CD6168 [cytosol] => CD6168 [periplasm]. beta-glucuronidase reaction product export CD6168, periplasmatic, no gene assigned.
- CD6168 [extracellular space] <=> CD6168 [periplasm]. CD6168 diffusion extracellular to periplasm, no gene assigned.
- cellobiose [extracellular space] <=> cellobiose [periplasm]. cellobiose diffusion extracellular to periplasm, no gene assigned.
- cellobiose [periplasm] + Phosphoenolpyruvate [cytosol] => 6-Phospho-beta-D-glucosyl-(1,4)-D-glucose [cytosol] + Pyruvate [cytosol]. cellobiose transport via PEPPyr PTS, periplasmatic, no gene assigned.
- L-cysteinylglycine [extracellular space] <=> L-cysteinylglycine [periplasm]. L-cysteinylglycine diffusion extracellular to periplasm, no gene assigned.
- ATP [cytosol] + L-cysteinylglycine [periplasm] + Water [cytosol] => ADP [cytosol] + L-cysteinylglycine [cytosol] + proton [cytosol] + hydrogenphosphate [cytosol]. L-cysteinylglycine transport via ABC system, periplasmatic, no gene assigned.
- Chloramphenicol 3-Glucuronide [extracellular space] <=> Chloramphenicol 3-Glucuronide [periplasm]. Chloramphenicol 3-Glucuronide diffusion extracellular to periplasm, no gene assigned.
- Chloramphenicol 3-Glucuronide [periplasm] + proton [periplasm] => Chloramphenicol 3-Glucuronide [cytosol] + proton [cytosol]. Glucuronate transport in via proton symport Chloramphenicol 3-Glucuronide, periplasmatic, no gene assigned.
- Chloramphenicol [cytosol] => Chloramphenicol [periplasm]. beta-glucuronidase reaction product export Chloramphenicol, periplasmatic, no gene assigned.
- Chloramphenicol [extracellular space] <=> Chloramphenicol [periplasm]. Chloramphenicol diffusion extracellular to periplasm, no gene assigned.
- Cholate [extracellular space] <=> Cholate [periplasm]. Cholate diffusion extracellular to periplasm, no gene assigned.
- Cholate [periplasm] + proton [periplasm] <=> Cholate [cytosol] + proton [cytosol]. Bile acid transport, cholate, periplasmatic, no gene assigned.
- Choline [extracellular space] <=> Choline [periplasm]. Choline diffusion extracellular to periplasm, no gene assigned.
- Choline [periplasm] + proton [periplasm] <=> Choline [cytosol] + proton [cytosol]. choline transport via proton symport, reversible, periplasmatic, no gene assigned.
- Citrate [extracellular space] <=> Citrate [periplasm]. Citrate diffusion extracellular to periplasm, no gene assigned.
- Citrate [periplasm] + Succinate [cytosol] <=> Citrate [cytosol] + Succinate [periplasm]. Citrate transport via succinate antiport, periplasmatic, no gene assigned.
- 2 proton [periplasm] + Succinate [periplasm] => 2 proton [cytosol] + Succinate [cytosol]. succinate transport via proton symport (2 H), periplasmatic, no gene assigned.
- Succinate [cytosol] <=> Succinate [periplasm]. Succinate transport via diffusion, periplasmatic, no gene assigned.
- 3 proton [periplasm] + Succinate [periplasm] => 3 proton [cytosol] + Succinate [cytosol]. Succintate transport via proton symport (3 H), periplasmatic, no gene assigned.
- Succinate [extracellular space] <=> Succinate [periplasm]. Succinate diffusion extracellular to periplasm, no gene assigned.
- Carboxycelecoxib Glucuronide [extracellular space] <=> Carboxycelecoxib Glucuronide [periplasm]. Carboxycelecoxib Glucuronide diffusion extracellular to periplasm, no gene assigned.
- Carboxycelecoxib Glucuronide [periplasm] + proton [periplasm] => Carboxycelecoxib Glucuronide [cytosol] + proton [cytosol]. Glucuronate transport in via proton symport Carboxycelecoxib Glucuronide, periplasmatic, no gene assigned.
- Carboxycelecoxib [cytosol] => Carboxycelecoxib [periplasm]. beta-glucuronidase reaction product export Carboxycelecoxib, periplasmatic, no gene assigned.
- Carboxycelecoxib [extracellular space] <=> Carboxycelecoxib [periplasm]. Carboxycelecoxib diffusion extracellular to periplasm, no gene assigned.
- Celecoxib Glucuronide [extracellular space] <=> Celecoxib Glucuronide [periplasm]. Celecoxib Glucuronide diffusion extracellular to periplasm, no gene assigned.
- Celecoxib Glucuronide [periplasm] + proton [periplasm] => Celecoxib Glucuronide [cytosol] + proton [cytosol]. Glucuronate transport in via proton symport Celecoxib Glucuronide, periplasmatic, no gene assigned.
- Celecoxib [cytosol] => Celecoxib [periplasm]. beta-glucuronidase reaction product export Celecoxib, periplasmatic, no gene assigned.
- Celecoxib [extracellular space] <=> Celecoxib [periplasm]. Celecoxib diffusion extracellular to periplasm, no gene assigned.
- Clopidogrel Carboxylic Acid [cytosol] => Clopidogrel Carboxylic Acid [periplasm]. beta-glucuronidase reaction product export Clopidogrel Carboxylic Acid, periplasmatic, no gene assigned.
- Clopidogrel Carboxylic Acid [extracellular space] <=> Clopidogrel Carboxylic Acid [periplasm]. Clopidogrel Carboxylic Acid diffusion extracellular to periplasm, no gene assigned.
- Clopidogrel Acyl-Beta-D-Glucuronide [extracellular space] <=> Clopidogrel Acyl-Beta-D-Glucuronide [periplasm]. Clopidogrel Acyl-Beta-D-Glucuronide diffusion extracellular to periplasm, no gene assigned.
- Clopidogrel Acyl-Beta-D-Glucuronide [periplasm] + proton [periplasm] => Clopidogrel Acyl-Beta-D-Glucuronide [cytosol] + proton [cytosol]. Glucuronate transport in via proton symport Clopidogrel Acyl-Beta-D-Glucuronide, periplasmatic, no gene assigned.
- Chloride [extracellular space] <=> Chloride [periplasm]. Chloride diffusion extracellular to periplasm, no gene assigned.
- Chloride [periplasm] <=> Chloride [cytosol]. Major Facilitator(MFS) TCDB:2.A.1.14.6, periplasmatic, no gene assigned.
- Carbon dioxide [extracellular space] <=> Carbon dioxide [periplasm]. carbon dioxide diffusion extracellular to periplasm, no gene assigned.
- Carbon dioxide [periplasm] <=> Carbon dioxide [cytosol]. CO2 Transporter via Diffusion, periplasmatic, no gene assigned.
- Co2+ [extracellular space] <=> Co2+ [periplasm]. Co2+ diffusion extracellular to periplasm, no gene assigned.
- Co2+ [cytosol] <=> Co2+ [periplasm]. cobalt transport in/out via permease (no H+), periplasmatic, no gene assigned.
- L-Carnitine [extracellular space] <=> L-Carnitine [periplasm]. L-Carnitine diffusion extracellular to periplasm, no gene assigned.
- L-Carnitine [periplasm] + gamma-butyrobetaine [cytosol] <=> L-Carnitine [cytosol] + gamma-butyrobetaine [periplasm]. Carnitine/butyrobetaine antiporter, periplasmatic, no gene assigned.
- gamma-butyrobetaine [extracellular space] <=> gamma-butyrobetaine [periplasm]. gamma-butyrobetaine diffusion extracellular to periplasm, no gene assigned.
- cerivastatin-M1 [cytosol] => cerivastatin-M1 [periplasm]. beta-glucuronidase reaction product export cerivastatin-M1, periplasmatic, no gene assigned.
- cerivastatin-M1 [extracellular space] <=> cerivastatin-M1 [periplasm]. cerivastatin-M1 diffusion extracellular to periplasm, no gene assigned.
- cerivastatin-M23 [cytosol] => cerivastatin-M23 [periplasm]. beta-glucuronidase reaction product export cerivastatin-M23, periplasmatic, no gene assigned.
- cerivastatin-M23 [extracellular space] <=> cerivastatin-M23 [periplasm]. cerivastatin-M23 diffusion extracellular to periplasm, no gene assigned.
- cytosine [extracellular space] <=> cytosine [periplasm]. cytosine diffusion extracellular to periplasm, no gene assigned.
- cytosine [periplasm] + proton [periplasm] => cytosine [cytosol] + proton [cytosol]. cytosine transport in via proton symport, periplasmatic, no gene assigned.
- crotonobetaine [extracellular space] <=> crotonobetaine [periplasm]. crotonobetaine diffusion extracellular to periplasm, no gene assigned.